# Novobiocin biosynthesis - Corynebacterium pseudotuberculosis 258
KEGG pathway coe00401
Organism: Corynebacterium pseudotuberculosis 258 (Prokaryotes > Bacteria > Actinomycetota > Corynebacterium)
Genes are placed on KEGG's reference pathway by orthology. The organism may not use every step.
Class: Metabolism > Biosynthesis of other secondary metabolites

Reactions:
  L-Tyrosine <=> 3-(4-Hydroxyphenyl)pyruvate. L-Tyrosine + 2-Oxoglutarate <=> 3-(4-Hydroxyphenyl)pyruvate + L-Glutamate (R00734, EC 2.6.1.9). Catalysed by histidinol-phosphate aminotransferase: hisC (CP258_00705), CP258_07045, CP258_07630.
  Prephenate => 3-(4-Hydroxyphenyl)pyruvate. Prephenate + NAD+ <=> 3-(4-Hydroxyphenyl)pyruvate + CO2 + NADH + H+ (R01728, EC 1.3.1.12). Catalysed by prephenate dehydrogenase: CP258_00775.
